AGORA2 Escherichia coli KTE38: Glycerophospholipid metabolism (part 1 of 2)
Organism: Escherichia coli KTE38
205 reactions and 75 genes.

1. 2-Acyl-1-(1-alkenyl)-sn-glycero-3-phosphate hydrolase
   2-Acyl-1-(1-Alkenyl)-Sn-Glycero-3-Phosphate + H2O <=> 1-Alkenyl-2-acylglycerol + 2 H+ + phosphate  (cytosol)
   Genes: WP_001298457.1

2. CDPcholine:1-alkenyl-2-acylglycerol cholinephosphotransferase
   1-Alkenyl-2-acylglycerol + CDPcholine <=> Choline plasmalogen + CMP + H+  (cytosol)
   Genes: WP_001296197.1

3. Acetyl-CoA:1-alkyl-sn-glycero-3-phosphate 2-O-acetyltransferase
   1-alkyl-sn-glycerol 3-phosphate(1-) + Acetyl-CoA + H+ <=> 2-Acetyl-1-alkyl-sn-glycero-3-phosphate + CoA  (cytosol)
   Genes: WG7_RS11015 or WP_001571523.1

4. 14-methyl-hexa-decanoyl-ACP[acyl-carrier-protein] transferase, EC 2.3.1.180
   14-methyl-hexa-decanoyl-ACP + CoA <=> acyl carrier protein + fa12coa,Anteiso-C17:0 CoA Anteisoheptadecanoyl-CoA  (cytosol)
   Genes: WG7_RS07775

5. 2-methylbutanoyl-CoA[acyl-carrier-protein] transferase, EC 2.3.1.180
   2-methylbutanoyl-CoA(4-) + acyl carrier protein <=> 2-methylbutanoyl-ACP,2-methylbutyryl-ACP + CoA  (cytosol)
   Genes: WG7_RS07775

6. 12-methyl-tetra-decanoyl-ACP[acyl-carrier-protein] transferase, EC 2.3.1.180
   12-methyl-tetra-decanoyl-ACP + CoA <=> acyl carrier protein + fa4coa,Anteiso-C15:0 CoA Anteisopentadecanoyl-CoA  (cytosol)
   Genes: WG7_RS07775

7. 2-methylpropionyl-CoA[acyl-carrier-protein] transferase, EC 2.3.1.180
   acyl carrier protein + isobutyryl-CoA(4-) <=> 2-methylpropionyl-ACP,isobutyryl-ACP + CoA  (cytosol)
   Genes: WG7_RS07775

8. 14-methyl-pentadecanoyl-ACP[acyl-carrier-protein] transferase, EC 2.3.1.180
   14-methyl-pentadecanoyl-ACP + CoA <=> acyl carrier protein + fa6coa,Iso-C16:0 CoA Isohexadecanoyl-CoA  (cytosol)
   Genes: WG7_RS07775

9. 15-methyl-hexa-decanoyl-ACP[acyl-carrier-protein] transferase, EC 2.3.1.180
   15-methyl-hexa-decanoyl-ACP + CoA <=> acyl carrier protein + fa11coa, Iso-C17:0 CoA Isoheptadecanoyl-CoA  (cytosol)
   Genes: WG7_RS07775

10. 13-methyl-tetra-decanoyl-ACP[acyl-carrier-protein] transferase, EC 2.3.1.180
   13-methyl-tetra-decanoyl-ACP + CoA <=> acyl carrier protein + fa3coa,Iso-C15:0 CoA Isopentadecanoyl-CoA  (cytosol)
   Genes: WG7_RS07775

11. 12-methyl-tridecanoyl-ACP[acyl-carrier-protein] transferase, EC 2.3.1.180
   12-methyl-tridecanoyl-ACP + CoA <=> acyl carrier protein + fa1coa,Iso-C14:0 CoA Isotetradecanoyl-CoA  (cytosol)
   Genes: WG7_RS07775

12. 3-methylbutanoyl-CoA[acyl-carrier-protein] transferase, EC 2.3.1.180
   acyl carrier protein + Isovaleryl-CoA <=> 3-methylbutanoyl-ACP,isovaleryl-ACP + CoA  (cytosol)
   Genes: WG7_RS07775

13. hexadecanoyl-ACP[acyl-carrier-protein] transferase, EC 2.3.1.180
   CoA + Palmitoyl-ACP (n-C16:0ACP) <=> acyl carrier protein + Palmitoyl-CoA (n-C16:0CoA)  (cytosol)
   Genes: WG7_RS07775

14. stearyl-ACP[acyl-carrier-protein] transferase, EC 2.3.1.180
   CoA + Octadecanoyl-ACP (n-C18:0ACP) <=> acyl carrier protein + Stearoyl-CoA (n-C18:0CoA)  (cytosol)
   Genes: WG7_RS07775

15. tetradecanoyl-ACP[acyl-carrier-protein] transferase, EC 2.3.1.180
   CoA + Myristoyl-ACP (n-C14:0ACP) <=> acyl carrier protein + Tetradecanoyl-CoA (n-C14:0CoA)  (cytosol)
   Genes: WG7_RS07775

16. myristoyl-1-acylglycerol-3-phosphate O-acyltransferase, EC 2.3.1.51
   1-tetradecanoyl-sn-glycerol 3-phosphate + Tetradecanoyl-CoA (n-C14:0CoA) => CoA + 1,2-ditetradecanoyl-sn-glycerol 3-phosphate  (cytosol)
   Genes: WG7_RS01280 or WP_000965712.1

17. CDP-diacylglycerol synthetase (n-C14:0), EC 2.7.7.41
   CTP + H+ + 1,2-ditetradecanoyl-sn-glycerol 3-phosphate => CDP-1,2-ditetradecanoylglycerol + Diphosphate  (cytosol)
   Genes: WG7_RS12730 or WG7_RS17825

18. CDP-Diacylglycerol pyrophostatase (n-C14:0), EC 3.6.1.26
   CDP-1,2-ditetradecanoylglycerol + H2O => CMP + 2 H+ + 1,2-ditetradecanoyl-sn-glycerol 3-phosphate  (cytosol)
   Genes: WG7_RS21440 or WP_000708998.1

19. Phosphatidylglycerol synthase (n-C14:0), EC 2.7.8.5
   CDP-1,2-ditetradecanoylglycerol + Glycerol 3-phosphate => CMP + H+ + Phosphatidylglycerophosphate (ditetradecanoyl, n-C14:0)  (cytosol)
   Genes: WP_001160187.1 or WG7_RS12735 or WG7_RS09945

20. phosphatidylglycerol phosphate phosphatase (n-C14:0), EC 3.1.3.27
   H2O + Phosphatidylglycerophosphate (ditetradecanoyl, n-C14:0) => Phosphatidylglycerol (ditetradecanoyl, n-C14:0) + phosphate  (cytosol)
   Genes: (WG7_RS16745 or WP_000154044.1) or (WG7_RS13180 or WP_001256530.1)

21. myristoyl-cardiolipin synthase, EC 2.7.8.-
   2 Phosphatidylglycerol (ditetradecanoyl, n-C14:0) <=> cardiolipin (tetratetradecanoyl, n-C14:0) + Glycerol  (cytosol)
   Genes: WG7_RS08470 or WG7_RS14830

22. palmitoyl-cardiolipin synthase, EC 2.7.8.-
   2 Phosphatidylglycerol (dihexadecanoyl, n-C16:0) <=> cardiolipin (tetrahexadecanoyl, n-C16:0) + Glycerol  (cytosol)
   Genes: WG7_RS08470 or WG7_RS14830

23. stearoyl-cardiolipin synthase, EC 2.7.8.-
   2 Phosphatidylglycerol (dioctadecanoyl, n-C18:0) <=> cardiolipin (tetraoctadecanoyl, n-C18:0) + Glycerol  (cytosol)
   Genes: WG7_RS08470 or WG7_RS14830

24. anteisopentadecanoyl-cardiolipin synthase, EC 2.7.8.-
   2 Phosphatidylglycerol (12-methyl-tetradecanoyl, anteiso-C15) <=> cardiolipin (12-methyl-tetradecanoyl, anteiso-C15) + Glycerol  (cytosol)
   Genes: WG7_RS14830 or WG7_RS08470

25. anteisoheptadecanoyl-cardiolipin synthase, EC 2.7.8.-
   2 Phosphatidylglycerol (14-methyl-hexadecanoyl, anteiso-C17) <=> cardiolipin (14-methyl-hexadecanoyl, anteiso-C17) + Glycerol  (cytosol)
   Genes: WG7_RS14830 or WG7_RS08470

26. isotetradecanoyl-cardiolipin synthase, EC 2.7.8.-
   2 Phosphatidylglycerol (12-methyltridecanoyl, iso-C14) <=> cardiolipin (12-methyl-tridecanoyl, iso-C14) + Glycerol  (cytosol)
   Genes: WG7_RS08470 or WG7_RS14830

27. isopentadecanoyl-cardiolipin synthase, EC 2.7.8.-
   2 Phosphatidylglycerol (13-methyltetradecanoyl, iso-C15) <=> cardiolipin (13-methyl-tetradecanoyl, iso-C15) + Glycerol  (cytosol)
   Genes: WG7_RS08470 or WG7_RS14830

28. isohexadecanoyl-cardiolipin synthase, EC 2.7.8.-
   2 Phosphatidylglycerol (14-methylpentadecanoyl, iso-C16) <=> cardiolipin (14-methyl-pentadecanoyl, iso-C16) + Glycerol  (cytosol)
   Genes: WG7_RS14830 or WG7_RS08470

29. isoheptadecanoyl-cardiolipin synthase, EC 2.7.8.-
   2 Phosphatidylglycerol (15-methyl-hexadecanoyl, iso-C17) <=> cardiolipin (15-methyl-hexadecanoyl, iso-C17) + Glycerol  (cytosol)
   Genes: WG7_RS14830 or WG7_RS08470

30. Glycerol dehydrogenase, EC 1.1.1.6
   Glycerol + NAD+ => glycerone + H+ + NADH  (cytosol)
   Genes: (WP_000374017.1 or WP_001572030.1 or WG7_RS21290 or WG7_RS15655 or WG7_RS23775) or (WG7_RS15655 or WG7_RS23775 or WG7_RS21290 or WP_001572030.1 or WP_000374017.1)

31. Glycerol Kinase, EC 2.7.1.30
   ATP + Glycerol => ADP + Glycerol 3-phosphate + H+  (cytosol)
   Genes: WP_000136788.1 or WG7_RS21400

32. glycerol-3-phosphate acyltransferase (C12:0), EC 2.3.1.15
   Dodecanoyl-ACP (n-C12:0ACP) + Glycerol 3-phosphate => 1-acyl-sn-glycerol 3-phosphate(2-) + acyl carrier protein  (cytosol)
   Genes: (WP_001272796.1 or WG7_RS20795) or (WG7_RS07765 and WG7_RS01075)

33. 1-tetradecanoyl-sn-glycerol 3-phosphate O-acyltransferase (n-C12:0), EC 2.3.1.51
   1-acyl-sn-glycerol 3-phosphate(2-) + Dodecanoyl-ACP (n-C12:0ACP) => acyl carrier protein + 1,2-didodecanoyl-sn-glycerol 3-phosphate  (cytosol)
   Genes: WP_000965712.1 or WG7_RS01280

34. CDP-diacylglycerol synthetase (n-C12:0), EC 2.7.7.41
   CTP + H+ + 1,2-didodecanoyl-sn-glycerol 3-phosphate => CDP-1,2-didodecanoylglycerol + Diphosphate  (cytosol)
   Genes: WG7_RS12730 or WG7_RS17825

35. CDP-Diacylglycerol pyrophostatase (n-C12:0), EC 3.6.1.26
   CDP-1,2-didodecanoylglycerol + H2O => CMP + 2 H+ + 1,2-didodecanoyl-sn-glycerol 3-phosphate  (cytosol)
   Genes: WG7_RS21440 or WP_000708998.1

36. Phosphatidylglycerol synthase (n-C12:0), EC 2.7.8.5
   CDP-1,2-didodecanoylglycerol + Glycerol 3-phosphate => CMP + H+ + Phosphatidylglycerophosphate (didodecanoyl, n-C12:0)  (cytosol)
   Genes: WG7_RS12735 or WP_001160187.1 or WG7_RS09945

37. phosphatidylglycerol phosphate phosphatase (n-C14:0), EC 3.1.3.27
   H2O + Phosphatidylglycerophosphate (didodecanoyl, n-C12:0) => Phosphatidylglycerol (didodecanoyl, n-C12:0) + phosphate  (cytosol)
   Genes: (WG7_RS16745 or WP_000154044.1) or (WG7_RS13180 or WP_001256530.1)

38. Phosphatidylserine syntase (n-C12:0), EC 2.7.8.8
   CDP-1,2-didodecanoylglycerol + L-serine => CMP + H+ + phosphatidylserine (didodecanoyl, n-C12:0)  (cytosol)
   Genes: WG7_RS03815

39. Phosphatidylserine decarboxylase (n-C12:0), EC 4.1.1.65
   H+ + phosphatidylserine (didodecanoyl, n-C12:0) => CO2 + phosphatidylethanolamine (didodecanoyl, n-C12:0)  (cytosol)
   Genes: WG7_RS19930 or WP_001572265.1

40. Lysophospholipase L1 (2-acylglycerophosphotidate, n-C12:0), EC 3.1.1.5
   1-acyl-sn-glycerol 3-phosphate(2-) + H2O => laurate + Glycerol 3-phosphate + H+  (cytosol)
   Genes: WP_000487654.1 or WG7_RS21955

41. glycerol-3-phosphate acyltransferase (C14:0), EC 2.3.1.15
   Glycerol 3-phosphate + Myristoyl-ACP (n-C14:0ACP) => 1-tetradecanoyl-sn-glycerol 3-phosphate + acyl carrier protein  (cytosol)
   Genes: (WP_001272796.1 or WG7_RS20795) or (WG7_RS07765 and WG7_RS01075)

42. 1-tetradecanoyl-sn-glycerol 3-phosphate O-acyltransferase (n-C14:0), EC 2.3.1.51
   1-tetradecanoyl-sn-glycerol 3-phosphate + Myristoyl-ACP (n-C14:0ACP) => acyl carrier protein + 1,2-ditetradecanoyl-sn-glycerol 3-phosphate  (cytosol)
   Genes: WP_000965712.1 or WG7_RS01280

43. Lysophospholipase L1 (2-acylglycerophosphotidate, n-C14:0), EC 3.1.1.5
   1-tetradecanoyl-sn-glycerol 3-phosphate + H2O => Glycerol 3-phosphate + H+ + tetradecanoate (n-C14:0)  (cytosol)
   Genes: WP_000487654.1 or WG7_RS21955

44. glycerol-3-phosphate acyltransferase (C14:1), EC 2.3.1.15
   Glycerol 3-phosphate + cis-tetradec-7-enoyl-[acyl-carrier protein] (n-C14:1) => 1-tetradec-7-enoyl-sn-glycerol 3-phosphate + acyl carrier protein  (cytosol)
   Genes: (WP_001272796.1 or WG7_RS20795) or (WG7_RS07765 and WG7_RS01075)

45. 1-tetradec-7-enoyl-sn-glycerol 3-phosphate O-acyltransferase (n-C14:1), EC 2.3.1.51
   1-tetradec-7-enoyl-sn-glycerol 3-phosphate + cis-tetradec-7-enoyl-[acyl-carrier protein] (n-C14:1) => acyl carrier protein + 1,2-ditetradec-7-enoyl-sn-glycerol 3-phosphate  (cytosol)
   Genes: WG7_RS01280 or WP_000965712.1

46. CDP-diacylglycerol synthetase (n-C14:1), EC 2.7.7.41
   CTP + H+ + 1,2-ditetradec-7-enoyl-sn-glycerol 3-phosphate => CDP-1,2-ditetradec-7-enoylglycerol + Diphosphate  (cytosol)
   Genes: WG7_RS17825 or WG7_RS12730

47. CDP-Diacylglycerol pyrophostatase (n-C14:1), EC 3.6.1.26
   CDP-1,2-ditetradec-7-enoylglycerol + H2O => CMP + 2 H+ + 1,2-ditetradec-7-enoyl-sn-glycerol 3-phosphate  (cytosol)
   Genes: WG7_RS21440 or WP_000708998.1

48. Phosphatidylglycerol synthase (n-C14:1), EC 2.7.8.5
   CDP-1,2-ditetradec-7-enoylglycerol + Glycerol 3-phosphate => CMP + H+ + Phosphatidylglycerophosphate (ditetradec-7-enoyl, n-C14:1)  (cytosol)
   Genes: WG7_RS09945 or WP_001160187.1 or WG7_RS12735

49. phosphatidylglycerol phosphate phosphatase (n-C14:1), EC 3.1.3.27
   H2O + Phosphatidylglycerophosphate (ditetradec-7-enoyl, n-C14:1) => Phosphatidylglycerol (ditetradec-7-enoyl, n-C14:1) + phosphate  (cytosol)
   Genes: (WP_000154044.1 or WG7_RS16745) or (WP_001256530.1 or WG7_RS13180)

50. Phosphatidylserine syntase (n-C14:1), EC 2.7.8.8
   CDP-1,2-ditetradec-7-enoylglycerol + L-serine => CMP + H+ + phosphatidylserine (ditetradec-7-enoyl, n-C14:1)  (cytosol)
   Genes: WG7_RS03815

51. Phosphatidylserine decarboxylase (n-C14:1), EC 4.1.1.65
   H+ + phosphatidylserine (ditetradec-7-enoyl, n-C14:1) => CO2 + phosphatidylethanolamine (ditetradec-7-enoyl, n-C14:1)  (cytosol)
   Genes: WG7_RS19930 or WP_001572265.1

52. Lysophospholipase L1 (2-acylglycerophosphotidate, n-C14:1), EC 3.1.1.5
   1-tetradec-7-enoyl-sn-glycerol 3-phosphate + H2O => Glycerol 3-phosphate + H+ + tetradecenoate (n-C14:1)  (cytosol)
   Genes: WP_000487654.1 or WG7_RS21955

53. glycerol-3-phosphate acyltransferase (C16:0), EC 2.3.1.15
   Glycerol 3-phosphate + Palmitoyl-ACP (n-C16:0ACP) => 1-hexadecanoyl-sn-glycerol 3-phosphate + acyl carrier protein  (cytosol)
   Genes: (WG7_RS20795 or WP_001272796.1) or (WG7_RS07765 and WG7_RS01075)

54. palmitoyl-1-acylglycerol-3-phosphate O-acyltransferase, EC 2.3.1.51
   1-hexadecanoyl-sn-glycerol 3-phosphate + Palmitoyl-CoA (n-C16:0CoA) => CoA + 1,2-dihexadecanoyl-sn-glycerol 3-phosphate  (cytosol)
   Genes: WG7_RS01280 or WP_000965712.1

55. CDP-diacylglycerol synthetase (n-C16:0), EC 2.7.7.41
   CTP + H+ + 1,2-dihexadecanoyl-sn-glycerol 3-phosphate => CDP-1,2-dihexadecanoylglycerol + Diphosphate  (cytosol)
   Genes: WG7_RS17825 or WG7_RS12730

56. CDP-Diacylglycerol pyrophostatase (n-C16:0), EC 3.6.1.26
   CDP-1,2-dihexadecanoylglycerol + H2O => CMP + 2 H+ + 1,2-dihexadecanoyl-sn-glycerol 3-phosphate  (cytosol)
   Genes: WG7_RS21440 or WP_000708998.1

57. Phosphatidylglycerol synthase (n-C16:0), EC 2.7.8.5
   CDP-1,2-dihexadecanoylglycerol + Glycerol 3-phosphate => CMP + H+ + Phosphatidylglycerophosphate (dihexadecanoyl, n-C16:0)  (cytosol)
   Genes: WG7_RS12735 or WP_001160187.1 or WG7_RS09945

58. phosphatidylglycerol phosphate phosphatase (n-C16:0), EC 3.1.3.27
   H2O + Phosphatidylglycerophosphate (dihexadecanoyl, n-C16:0) => Phosphatidylglycerol (dihexadecanoyl, n-C16:0) + phosphate  (cytosol)
   Genes: (WP_000154044.1 or WG7_RS16745) or (WG7_RS13180 or WP_001256530.1)

59. Phosphatidylserine syntase (n-C16:0), EC 2.7.8.8
   CDP-1,2-dihexadecanoylglycerol + L-serine => CMP + H+ + phosphatidylserine (dihexadecanoyl, n-C16:0)  (cytosol)
   Genes: WG7_RS03815

60. Phosphatidylserine decarboxylase (n-C16:0), EC 4.1.1.65
   H+ + phosphatidylserine (dihexadecanoyl, n-C16:0) => CO2 + phosphatidylethanolamine (dihexadecanoyl, n-C16:0)  (cytosol)
   Genes: WP_001572265.1 or WG7_RS19930

61. 1-hexadecanoyl-sn-glycerol 3-phosphate O-acyltransferase (n-C16:0), EC 2.3.1.51
   1-hexadecanoyl-sn-glycerol 3-phosphate + Palmitoyl-ACP (n-C16:0ACP) => acyl carrier protein + 1,2-dihexadecanoyl-sn-glycerol 3-phosphate  (cytosol)
   Genes: WP_000965712.1 or WG7_RS01280

62. Lysophospholipase L1 (2-acylglycerophosphotidate, n-C16:0), EC 3.1.1.5
   1-hexadecanoyl-sn-glycerol 3-phosphate + H2O => Glycerol 3-phosphate + H+ + Hexadecanoate (n-C16:0)  (cytosol)
   Genes: WG7_RS21955 or WP_000487654.1

63. glycerol-3-phosphate acyltransferase (C16:1), EC 2.3.1.15
   Glycerol 3-phosphate + cis-hexadec-9-enoyl-[acyl-carrier protein] (n-C16:1) => 1-hexadec-9-enoyl-sn-glycerol 3-phosphate + acyl carrier protein  (cytosol)
   Genes: (WG7_RS20795 or WP_001272796.1) or (WG7_RS01075 and WG7_RS07765)

64. 1-hexadec-7-enoyl-sn-glycerol 3-phosphate O-acyltransferase (n-C16:1), EC 2.3.1.51
   1-hexadec-9-enoyl-sn-glycerol 3-phosphate + cis-hexadec-9-enoyl-[acyl-carrier protein] (n-C16:1) => acyl carrier protein + 1,2-dihexadec-9-enoyl-sn-glycerol 3-phosphate  (cytosol)
   Genes: WG7_RS01280 or WP_000965712.1

65. CDP-diacylglycerol synthetase (n-C16:1), EC 2.7.7.41
   CTP + H+ + 1,2-dihexadec-9-enoyl-sn-glycerol 3-phosphate => CDP-1,2-dihexadec-9-enoylglycerol + Diphosphate  (cytosol)
   Genes: WG7_RS17825 or WG7_RS12730

66. CDP-Diacylglycerol pyrophostatase (n-C16:1), EC 3.6.1.26
   CDP-1,2-dihexadec-9-enoylglycerol + H2O => CMP + 2 H+ + 1,2-dihexadec-9-enoyl-sn-glycerol 3-phosphate  (cytosol)
   Genes: WG7_RS21440 or WP_000708998.1

67. Phosphatidylglycerol synthase (n-C16:1), EC 2.7.8.5
   CDP-1,2-dihexadec-9-enoylglycerol + Glycerol 3-phosphate => CMP + H+ + Phosphatidylglycerophosphate (dihexadec-9-enoyl, n-C16:1)  (cytosol)
   Genes: WP_001160187.1 or WG7_RS12735 or WG7_RS09945

68. phosphatidylglycerol phosphate phosphatase (n-C16:1), EC 3.1.3.27
   H2O + Phosphatidylglycerophosphate (dihexadec-9-enoyl, n-C16:1) => Phosphatidylglycerol (dihexadec-9-enoyl, n-C16:1) + phosphate  (cytosol)
   Genes: (WP_000154044.1 or WG7_RS16745) or (WG7_RS13180 or WP_001256530.1)

69. Phosphatidylserine syntase (n-C16:1), EC 2.7.8.8
   CDP-1,2-dihexadec-9-enoylglycerol + L-serine => CMP + H+ + phosphatidylserine (dihexadec-9-enoyl, n-C16:1)  (cytosol)
   Genes: WG7_RS03815

70. Phosphatidylserine decarboxylase (n-C16:1), EC 4.1.1.65
   H+ + phosphatidylserine (dihexadec-9-enoyl, n-C16:1) => CO2 + phosphatidylethanolamine (dihexadec-9enoyl, n-C16:1)  (cytosol)
   Genes: WP_001572265.1 or WG7_RS19930

71. Lysophospholipase L1 (2-acylglycerophosphotidate, n-C16:1), EC 3.1.1.5
   1-hexadec-9-enoyl-sn-glycerol 3-phosphate + H2O => Glycerol 3-phosphate + H+ + Hexadecenoate (n-C16:1)  (cytosol)
   Genes: WG7_RS21955 or WP_000487654.1

72. glycerol-3-phosphate acyltransferase (C18:0), EC 2.3.1.15
   Glycerol 3-phosphate + Octadecanoyl-ACP (n-C18:0ACP) => 1-octadecanoyl-sn-glycerol 3-phosphate + acyl carrier protein  (cytosol)
   Genes: (WG7_RS20795 or WP_001272796.1) or (WG7_RS01075 and WG7_RS07765)

73. stearoyl-1-acylglycerol-3-phosphate O-acyltransferase, EC 2.3.1.51
   1-octadecanoyl-sn-glycerol 3-phosphate + Stearoyl-CoA (n-C18:0CoA) => CoA + 1,2-dioctadecanoyl-sn-glycerol 3-phosphate  (cytosol)
   Genes: WG7_RS01280 or WP_000965712.1

74. CDP-diacylglycerol synthetase (n-C18:0), EC 2.7.7.41
   CTP + H+ + 1,2-dioctadecanoyl-sn-glycerol 3-phosphate => CDP-1,2-dioctadecanoylglycerol + Diphosphate  (cytosol)
   Genes: WG7_RS12730 or WG7_RS17825

75. CDP-Diacylglycerol pyrophostatase (n-C18:0), EC 3.6.1.26
   CDP-1,2-dioctadecanoylglycerol + H2O => CMP + 2 H+ + 1,2-dioctadecanoyl-sn-glycerol 3-phosphate  (cytosol)
   Genes: WG7_RS21440 or WP_000708998.1

76. Phosphatidylglycerol synthase (n-C18:0), EC 2.7.8.5
   CDP-1,2-dioctadecanoylglycerol + Glycerol 3-phosphate => CMP + H+ + Phosphatidylglycerophosphate (dioctadecanoyl, n-C18:0)  (cytosol)
   Genes: WP_001160187.1 or WG7_RS12735 or WG7_RS09945

77. phosphatidylglycerol phosphate phosphatase (n-C18:0), EC 3.1.3.27
   H2O + Phosphatidylglycerophosphate (dioctadecanoyl, n-C18:0) => Phosphatidylglycerol (dioctadecanoyl, n-C18:0) + phosphate  (cytosol)
   Genes: (WG7_RS16745 or WP_000154044.1) or (WG7_RS13180 or WP_001256530.1)

78. Phosphatidylserine syntase (n-C18:0), EC 2.7.8.8
   CDP-1,2-dioctadecanoylglycerol + L-serine => CMP + H+ + phosphatidylserine (dioctadecanoyl, n-C18:0)  (cytosol)
   Genes: WG7_RS03815

79. Phosphatidylserine decarboxylase (n-C18:0), EC 4.1.1.65
   H+ + phosphatidylserine (dioctadecanoyl, n-C18:0) => CO2 + phosphatidylethanolamine (dioctadecanoyl, n-C18:0)  (cytosol)
   Genes: WP_001572265.1 or WG7_RS19930

80. 1-octadecanoyl-sn-glycerol 3-phosphate O-acyltransferase (n-C18:0), EC 2.3.1.51
   1-octadecanoyl-sn-glycerol 3-phosphate + Octadecanoyl-ACP (n-C18:0ACP) => acyl carrier protein + 1,2-dioctadecanoyl-sn-glycerol 3-phosphate  (cytosol)
   Genes: WP_000965712.1 or WG7_RS01280

81. Lysophospholipase L1 (2-acylglycerophosphotidate, n-C18:0), EC 3.1.1.5
   1-octadecanoyl-sn-glycerol 3-phosphate + H2O => Glycerol 3-phosphate + H+ + octadecanoate (n-C18:0)  (cytosol)
   Genes: WP_000487654.1 or WG7_RS21955

82. glycerol-3-phosphate acyltransferase (C18:1), EC 2.3.1.15
   Glycerol 3-phosphate + cis-octadec-11-enoyl-[acyl-carrier protein] (n-C18:1) => 1-octadec-11-enoyl-sn-glycerol 3-phosphate + acyl carrier protein  (cytosol)
   Genes: (WP_001272796.1 or WG7_RS20795) or (WG7_RS01075 and WG7_RS07765)

83. 1-octadec-7-enoyl-sn-glycerol 3-phosphate O-acyltransferase (n-C18:1), EC 2.3.1.51
   1-octadec-11-enoyl-sn-glycerol 3-phosphate + cis-octadec-11-enoyl-[acyl-carrier protein] (n-C18:1) => acyl carrier protein + 1,2-dioctadec-11-enoyl-sn-glycerol 3-phosphate  (cytosol)
   Genes: WP_000965712.1 or WG7_RS01280

84. CDP-diacylglycerol synthetase (n-C18:1), EC 2.7.7.41
   CTP + H+ + 1,2-dioctadec-11-enoyl-sn-glycerol 3-phosphate => CDP-1,2-dioctadec-11-enoylglycerol + Diphosphate  (cytosol)
   Genes: WG7_RS12730 or WG7_RS17825

85. CDP-Diacylglycerol pyrophostatase (n-C18:1), EC 3.6.1.26
   CDP-1,2-dioctadec-11-enoylglycerol + H2O => CMP + 2 H+ + 1,2-dioctadec-11-enoyl-sn-glycerol 3-phosphate  (cytosol)
   Genes: WG7_RS21440 or WP_000708998.1

86. Phosphatidylglycerol synthase (n-C18:1), EC 2.7.8.5
   CDP-1,2-dioctadec-11-enoylglycerol + Glycerol 3-phosphate => CMP + H+ + Phosphatidylglycerophosphate (dioctadec-11-enoyl, n-C18:1)  (cytosol)
   Genes: WG7_RS09945 or WP_001160187.1 or WG7_RS12735

87. phosphatidylglycerol phosphate phosphatase (n-C18:1), EC 3.1.3.27
   H2O + Phosphatidylglycerophosphate (dioctadec-11-enoyl, n-C18:1) => Phosphatidylglycerol (dioctadec-11-enoyl, n-C18:1) + phosphate  (cytosol)
   Genes: (WG7_RS16745 or WP_000154044.1) or (WG7_RS13180 or WP_001256530.1)

88. Phosphatidylserine syntase (n-C18:1), EC 2.7.8.8
   CDP-1,2-dioctadec-11-enoylglycerol + L-serine => CMP + H+ + phosphatidylserine (dioctadec-11-enoyl, n-C18:1)  (cytosol)
   Genes: WG7_RS03815

89. Phosphatidylserine decarboxylase (n-C18:1), EC 4.1.1.65
   H+ + phosphatidylserine (dioctadec-11-enoyl, n-C18:1) => CO2 + phosphatidylethanolamine (dioctadec-11-enoyl, n-C18:1)  (cytosol)
   Genes: WG7_RS19930 or WP_001572265.1

90. Lysophospholipase L1 (2-acylglycerophosphotidate, n-C18:1), EC 3.1.1.5
   1-octadec-11-enoyl-sn-glycerol 3-phosphate + H2O => Glycerol 3-phosphate + H+ + octadecenoate (n-C18:1)  (cytosol)
   Genes: WG7_RS21955 or WP_000487654.1

91. anteisopentadecanoyl-glycerol-3-phosphate O-acyltransferase, EC 2.3.1.15
   fa4coa,Anteiso-C15:0 CoA Anteisopentadecanoyl-CoA + Glycerol 3-phosphate + H+ => 1-anteisopentadecanoyl-sn-glycerol 3-phosphate (12-methyl-tetradecanoyl, anteiso-C15) + CoA  (cytosol)
   Genes: (WG7_RS20795 or WP_001272796.1) or (WG7_RS01075 and WG7_RS07765)

92. anteisopentadecanoyl-1-acylglycerol-3-phosphate O-acyltransferase, EC 2.3.1.51
   1-anteisopentadecanoyl-sn-glycerol 3-phosphate (12-methyl-tetradecanoyl, anteiso-C15) + fa4coa,Anteiso-C15:0 CoA Anteisopentadecanoyl-CoA => CoA + H+ + 1,2-dianteisopentadecanoyl-sn-glycerol 3-phosphate (12-methyl-tetradecanoyl, anteiso-C15)  (cytosol)
   Genes: WP_000965712.1 or WG7_RS01280

93. anteisopentadecanoyl-phosphatidate cytidylyltransferase, EC 2.7.7.41
   CTP + H+ + 1,2-dianteisopentadecanoyl-sn-glycerol 3-phosphate (12-methyl-tetradecanoyl, anteiso-C15) => CDP-1,2-dianteisopentadecanoylglycerol (12-methyl-tetradecanoyl, anteiso-C15) + Diphosphate  (cytosol)
   Genes: WG7_RS12730 or WG7_RS17825

94. anteisopentadecanoyl-CDPdiacylglycerolsn-glycerol-3-phosphate 3-phosphatidyltransferase, EC 2.7.8.5
   CDP-1,2-dianteisopentadecanoylglycerol (12-methyl-tetradecanoyl, anteiso-C15) + Glycerol 3-phosphate => CMP + H+ + Phosphatidylglycerophosphate (12-methyl-tetradecanoyl, anteiso-C15)  (cytosol)
   Genes: WP_001160187.1 or WG7_RS12735 or WG7_RS09945

95. anteisopentadecanoyl-Phosphatidylglycerophosphate phosphohydrolase, EC 3.1.3.27
   H2O + Phosphatidylglycerophosphate (12-methyl-tetradecanoyl, anteiso-C15) => Phosphatidylglycerol (12-methyl-tetradecanoyl, anteiso-C15) + phosphate  (cytosol)
   Genes: (WG7_RS16745 or WP_000154044.1) or (WP_001256530.1 or WG7_RS13180)

96. anteisopentadecanoyl-CDPdiacylglycerol-serine O-phosphatidyltransferase, EC 2.7.8.8
   CDP-1,2-dianteisopentadecanoylglycerol (12-methyl-tetradecanoyl, anteiso-C15) + L-serine => CMP + H+ + Phosphatidylserine (12-methyl-tetradecanoyl, anteiso-C15)  (cytosol)
   Genes: WG7_RS03815

97. anteisopentadecanoyl-phosphatidylserine decarboxylase, EC 4.1.1.65
   H+ + Phosphatidylserine (12-methyl-tetradecanoyl, anteiso-C15) => CO2 + Phosphatidylethanolamine (12-methyl-tetradecanoyl, anteiso-C15)  (cytosol)
   Genes: WG7_RS19930 or WP_001572265.1

98. anteisoheptadecanoyl-glycerol-3-phosphate O-acyltransferase, EC 2.3.1.15
   fa12coa,Anteiso-C17:0 CoA Anteisoheptadecanoyl-CoA + Glycerol 3-phosphate => 1-anteisoheptadecanoyl-sn-glycerol 3-phosphate (14-methyl-hexadecanoyl, anteiso-C17) + CoA  (cytosol)
   Genes: (WP_001272796.1 or WG7_RS20795) or (WG7_RS01075 and WG7_RS07765)

99. anteisoheptadecanoyl-1-acylglycerol-3-phosphate O-acyltransferase, EC 2.3.1.51
   1-anteisoheptadecanoyl-sn-glycerol 3-phosphate (14-methyl-hexadecanoyl, anteiso-C17) + fa12coa,Anteiso-C17:0 CoA Anteisoheptadecanoyl-CoA => CoA + 1,2-dianteisoheptadecanoyl-sn-glycerol 3-phosphate (14-methyl-hexadecanoyl, anteiso-C17)  (cytosol)
   Genes: WP_000965712.1 or WG7_RS01280

100. anteisoheptadecanoyl-phosphatidate cytidylyltransferase, EC 2.7.7.41
   CTP + H+ + 1,2-dianteisoheptadecanoyl-sn-glycerol 3-phosphate (14-methyl-hexadecanoyl, anteiso-C17) => CDP-1,2-dianteisoheptadecanoylglycerol (14-methyl-hexadecanoyl, anteiso-C17) + Diphosphate  (cytosol)
   Genes: WG7_RS12730 or WG7_RS17825

101. anteisoheptadecanoyl-CDPdiacylglycerolsn-glycerol-3-phosphate 3-phosphatidyltransferase, EC 2.7.8.5
   CDP-1,2-dianteisoheptadecanoylglycerol (14-methyl-hexadecanoyl, anteiso-C17) + Glycerol 3-phosphate => CMP + H+ + Phosphatidylglycerophosphate (14-methyl-hexadecanoyl, anteiso-C17)  (cytosol)
   Genes: WP_001160187.1 or WG7_RS12735 or WG7_RS09945

102. anteisoheptadecanoyl-Phosphatidylglycerophosphate phosphohydrolase, EC 3.1.3.27
   H2O + Phosphatidylglycerophosphate (14-methyl-hexadecanoyl, anteiso-C17) => Phosphatidylglycerol (14-methyl-hexadecanoyl, anteiso-C17) + phosphate  (cytosol)
   Genes: (WG7_RS16745 or WP_000154044.1) or (WP_001256530.1 or WG7_RS13180)

103. anteisoheptadecanoyl-CDPdiacylglycerol-serine O-phosphatidyltransferase, EC 2.7.8.8
   CDP-1,2-dianteisoheptadecanoylglycerol (14-methyl-hexadecanoyl, anteiso-C17) + L-serine => CMP + H+ + Phosphatidylserine (14-methyl-hexadecanoyl, anteiso-C17)  (cytosol)
   Genes: WG7_RS03815

104. anteisoheptadecanoyl-phosphatidylserine decarboxylase, EC 4.1.1.65
   H+ + Phosphatidylserine (14-methyl-hexadecanoyl, anteiso-C17) => CO2 + Phosphatidylethanolamine (14-methyl-hexadecanoyl, anteiso-C17)  (cytosol)
   Genes: WP_001572265.1 or WG7_RS19930